One subsystem of KBase model GCF_000016085.1, a genome-scale metabolic model of Chlorobium phaeovibrioides DSM 265: 8 reactions and 5 genes.
The model file names no subsystems; reactions are grouped by the subsystem or pathway that their identifiers have in BiGG, VMH, KEGG or MetaCyc, so a group may be only a fragment of its pathway.

1. LL-2,6-Diaminoheptanedioate 2-epimerase, EC 5.1.1.7
   LL-2,6-Diaminopimelate ⇌ meso-2,6-Diaminopimelate  (cytosol)
   Genes: CVIB_RS08365

2. UDP-N-acetylmuramoyl-L-alanyl-D-glutamate:(L)-meso-2,6-diaminoheptanedioate gamma-ligase (ADP-forming), EC 6.3.2.13
   ATP + meso-2,6-Diaminopimelate + UDP-N-acetylmuramoyl-L-alanyl-D-glutamate → ADP + Phosphate + H+ + UDP-N-acetylmuramoyl-L-alanyl-D-gamma-glutamyl-meso-2-6-diaminopimelate  (cytosol)
   Genes: CVIB_RS09070

3. UDP-N-acetylmuramoyl-L-alanyl-D-glutamyl-meso-2,6-diaminoheptanedioate:D-alanyl-D-alanine ligase(ADP-forming), EC 6.3.2.10, 6.3.2.15
   ATP + Ala-Ala + UDP-N-acetylmuramoyl-L-alanyl-D-gamma-glutamyl-meso-2-6-diaminopimelate → ADP + Phosphate + H+ + UDP-N-acetylmuramoyl-L-alanyl-D-glutamyl-6-carboxy-L-lysyl-D-alanyl- D-alanine  (cytosol)

4. meso-2,6-diaminoheptanedioate carboxy-lyase (L-lysine-forming), EC 4.1.1.20
   H+ + meso-2,6-Diaminopimelate → CO2 + L-Lysine  (cytosol)
   Genes: CVIB_RS03630

5. rxn03012, EC 3.5.99.-
   L-2-Amino-6-oxopimelate → H2O + H+ + tetrahydrodipicolinate  (cytosol)

6. Succinyl-CoA:2,3,4,5-tetrahydropyridine-2,6-dicarboxylate N-succinyltransferase, EC 2.3.1.117
   CoA + N-Succinyl-L-2-amino-6-oxopimelate → H2O + Succinyl-CoA + tetrahydrodipicolinate  (cytosol)
   Genes: CVIB_RS00100

7. acetyl-CoA:2-oxoglutarate C-acetyltransferase (thioester-hydrolysing, carboxymethyl forming), EC 2.3.3.14, 4.1.3.21
   H2O + Acetyl-CoA + 2-Oxoglutarate → CoA + H+ + Homocitrate  (cytosol)
   Genes: CVIB_RS06935

8. 2,3,4,5-Tetrahydrodipicolinate:NADP+ oxidoreductase, EC 1.3.1.26
   NADPH + H+ + Dihydrodipicolinate → NADP + tetrahydrodipicolinate  (cytosol)

Subsystem: Lysine biosynthesis